One subsystem of ecYeast9-integrated (HanhanXioyoge/ECOMAP), a genome-scale metabolic model of Saccharomyces cerevisiae S288C: 1643 reactions and 286 genes (part 8 of 9).
The model file names no subsystems; reactions are grouped by the subsystem or pathway that their identifiers have in BiGG, VMH, KEGG or MetaCyc, so a group may be only a fragment of its pathway.

1242. cardiolipin (1-16:1, 2-16:1, 3-16:0, 4-16:1) [mitochondrial membrane] SLIME rxn
   cardiolipin (1-16:1, 2-16:1, 3-16:0, 4-16:1) [mitochondrial membrane] → 1.34984 cardiolipin backbone [mitochondrial membrane] + 0.256429 C16:0 chain [cytoplasm] + 0.763239 C16:1 chain [cytoplasm]

1243. cardiolipin (1-16:1, 2-16:1, 3-16:1, 4-16:1) [mitochondrial membrane] SLIME rxn
   cardiolipin (1-16:1, 2-16:1, 3-16:1, 4-16:1) [mitochondrial membrane] → 1.3458 cardiolipin backbone [mitochondrial membrane] + 1.01765 C16:1 chain [cytoplasm]

1244. cardiolipin (1-16:1, 2-16:1, 3-18:0, 4-16:1) [mitochondrial membrane] SLIME rxn
   cardiolipin (1-16:1, 2-16:1, 3-18:0, 4-16:1) [mitochondrial membrane] → 1.37789 cardiolipin backbone [mitochondrial membrane] + 0.763239 C16:1 chain [cytoplasm] + 0.284483 C18:0 chain [cytoplasm]

1245. cardiolipin (1-16:1, 2-16:1, 3-18:1, 4-16:1) [mitochondrial membrane] SLIME rxn
   cardiolipin (1-16:1, 2-16:1, 3-18:1, 4-16:1) [mitochondrial membrane] → 1.37386 cardiolipin backbone [mitochondrial membrane] + 0.763239 C16:1 chain [cytoplasm] + 0.282467 C18:1 chain [cytoplasm]

1246. cardiolipin (1-16:1, 2-16:1, 3-16:0, 4-18:1) [mitochondrial membrane] SLIME rxn
   cardiolipin (1-16:1, 2-16:1, 3-16:0, 4-18:1) [mitochondrial membrane] → 1.37789 cardiolipin backbone [mitochondrial membrane] + 0.256429 C16:0 chain [cytoplasm] + 0.508826 C16:1 chain [cytoplasm] + 0.282467 C18:1 chain [cytoplasm]

1247. cardiolipin (1-16:1, 2-16:1, 3-16:1, 4-18:1) [mitochondrial membrane] SLIME rxn
   cardiolipin (1-16:1, 2-16:1, 3-16:1, 4-18:1) [mitochondrial membrane] → 1.37386 cardiolipin backbone [mitochondrial membrane] + 0.763239 C16:1 chain [cytoplasm] + 0.282467 C18:1 chain [cytoplasm]

1248. cardiolipin (1-18:0, 2-16:1, 3-16:0, 4-16:1) [mitochondrial membrane] SLIME rxn
   cardiolipin (1-18:0, 2-16:1, 3-16:0, 4-16:1) [mitochondrial membrane] → 1.37991 cardiolipin backbone [mitochondrial membrane] + 0.256429 C16:0 chain [cytoplasm] + 0.508826 C16:1 chain [cytoplasm] + 0.284483 C18:0 chain [cytoplasm]

1249. cardiolipin (1-18:0, 2-16:1, 3-16:1, 4-16:1) [mitochondrial membrane] SLIME rxn
   cardiolipin (1-18:0, 2-16:1, 3-16:1, 4-16:1) [mitochondrial membrane] → 1.37587 cardiolipin backbone [mitochondrial membrane] + 0.763239 C16:1 chain [cytoplasm] + 0.284483 C18:0 chain [cytoplasm]

1250. cardiolipin (1-18:0, 2-16:1, 3-18:0, 4-16:1) [mitochondrial membrane] SLIME rxn
   cardiolipin (1-18:0, 2-16:1, 3-18:0, 4-16:1) [mitochondrial membrane] → 1.40796 cardiolipin backbone [mitochondrial membrane] + 0.508826 C16:1 chain [cytoplasm] + 0.568965 C18:0 chain [cytoplasm]

1251. cardiolipin (1-18:0, 2-16:1, 3-18:1, 4-16:1) [mitochondrial membrane] SLIME rxn
   cardiolipin (1-18:0, 2-16:1, 3-18:1, 4-16:1) [mitochondrial membrane] → 1.40393 cardiolipin backbone [mitochondrial membrane] + 0.508826 C16:1 chain [cytoplasm] + 0.284483 C18:0 chain [cytoplasm] + 0.282467 C18:1 chain [cytoplasm]

1252. cardiolipin (1-18:0, 2-16:1, 3-16:0, 4-18:1) [mitochondrial membrane] SLIME rxn
   cardiolipin (1-18:0, 2-16:1, 3-16:0, 4-18:1) [mitochondrial membrane] → 1.40796 cardiolipin backbone [mitochondrial membrane] + 0.256429 C16:0 chain [cytoplasm] + 0.254413 C16:1 chain [cytoplasm] + 0.284483 C18:0 chain [cytoplasm] + 0.282467 C18:1 chain [cytoplasm]

1253. cardiolipin (1-18:0, 2-16:1, 3-16:1, 4-18:1) [mitochondrial membrane] SLIME rxn
   cardiolipin (1-18:0, 2-16:1, 3-16:1, 4-18:1) [mitochondrial membrane] → 1.40393 cardiolipin backbone [mitochondrial membrane] + 0.508826 C16:1 chain [cytoplasm] + 0.284483 C18:0 chain [cytoplasm] + 0.282467 C18:1 chain [cytoplasm]

1254. cardiolipin (1-18:1, 2-16:1, 3-16:0, 4-16:1) [mitochondrial membrane] SLIME rxn
   cardiolipin (1-18:1, 2-16:1, 3-16:0, 4-16:1) [mitochondrial membrane] → 1.37789 cardiolipin backbone [mitochondrial membrane] + 0.256429 C16:0 chain [cytoplasm] + 0.508826 C16:1 chain [cytoplasm] + 0.282467 C18:1 chain [cytoplasm]

1255. cardiolipin (1-18:1, 2-16:1, 3-16:1, 4-16:1) [mitochondrial membrane] SLIME rxn
   cardiolipin (1-18:1, 2-16:1, 3-16:1, 4-16:1) [mitochondrial membrane] → 1.37386 cardiolipin backbone [mitochondrial membrane] + 0.763239 C16:1 chain [cytoplasm] + 0.282467 C18:1 chain [cytoplasm]

1256. cardiolipin (1-18:1, 2-16:1, 3-18:0, 4-16:1) [mitochondrial membrane] SLIME rxn
   cardiolipin (1-18:1, 2-16:1, 3-18:0, 4-16:1) [mitochondrial membrane] → 1.40594 cardiolipin backbone [mitochondrial membrane] + 0.508826 C16:1 chain [cytoplasm] + 0.284483 C18:0 chain [cytoplasm] + 0.282467 C18:1 chain [cytoplasm]

1257. cardiolipin (1-18:1, 2-16:1, 3-18:1, 4-16:1) [mitochondrial membrane] SLIME rxn
   cardiolipin (1-18:1, 2-16:1, 3-18:1, 4-16:1) [mitochondrial membrane] → 1.40191 cardiolipin backbone [mitochondrial membrane] + 0.508826 C16:1 chain [cytoplasm] + 0.564934 C18:1 chain [cytoplasm]

1258. cardiolipin (1-18:1, 2-16:1, 3-16:0, 4-18:1) [mitochondrial membrane] SLIME rxn
   cardiolipin (1-18:1, 2-16:1, 3-16:0, 4-18:1) [mitochondrial membrane] → 1.40594 cardiolipin backbone [mitochondrial membrane] + 0.256429 C16:0 chain [cytoplasm] + 0.254413 C16:1 chain [cytoplasm] + 0.564934 C18:1 chain [cytoplasm]

1259. cardiolipin (1-18:1, 2-16:1, 3-16:1, 4-18:1) [mitochondrial membrane] SLIME rxn
   cardiolipin (1-18:1, 2-16:1, 3-16:1, 4-18:1) [mitochondrial membrane] → 1.40191 cardiolipin backbone [mitochondrial membrane] + 0.508826 C16:1 chain [cytoplasm] + 0.564934 C18:1 chain [cytoplasm]

1260. cardiolipin (1-16:0, 2-18:1, 3-16:0, 4-16:1) [mitochondrial membrane] SLIME rxn
   cardiolipin (1-16:0, 2-18:1, 3-16:0, 4-16:1) [mitochondrial membrane] → 1.37991 cardiolipin backbone [mitochondrial membrane] + 0.512858 C16:0 chain [cytoplasm] + 0.254413 C16:1 chain [cytoplasm] + 0.282467 C18:1 chain [cytoplasm]

1261. cardiolipin (1-16:0, 2-18:1, 3-16:1, 4-16:1) [mitochondrial membrane] SLIME rxn
   cardiolipin (1-16:0, 2-18:1, 3-16:1, 4-16:1) [mitochondrial membrane] → 1.37587 cardiolipin backbone [mitochondrial membrane] + 0.256429 C16:0 chain [cytoplasm] + 0.508826 C16:1 chain [cytoplasm] + 0.282467 C18:1 chain [cytoplasm]

1262. cardiolipin (1-16:0, 2-18:1, 3-18:0, 4-16:1) [mitochondrial membrane] SLIME rxn
   cardiolipin (1-16:0, 2-18:1, 3-18:0, 4-16:1) [mitochondrial membrane] → 1.40796 cardiolipin backbone [mitochondrial membrane] + 0.256429 C16:0 chain [cytoplasm] + 0.254413 C16:1 chain [cytoplasm] + 0.284483 C18:0 chain [cytoplasm] + 0.282467 C18:1 chain [cytoplasm]

1263. cardiolipin (1-16:0, 2-18:1, 3-18:1, 4-16:1) [mitochondrial membrane] SLIME rxn
   cardiolipin (1-16:0, 2-18:1, 3-18:1, 4-16:1) [mitochondrial membrane] → 1.40393 cardiolipin backbone [mitochondrial membrane] + 0.256429 C16:0 chain [cytoplasm] + 0.254413 C16:1 chain [cytoplasm] + 0.564934 C18:1 chain [cytoplasm]

1264. cardiolipin (1-16:0, 2-18:1, 3-16:0, 4-18:1) [mitochondrial membrane] SLIME rxn
   cardiolipin (1-16:0, 2-18:1, 3-16:0, 4-18:1) [mitochondrial membrane] → 1.40796 cardiolipin backbone [mitochondrial membrane] + 0.512858 C16:0 chain [cytoplasm] + 0.564934 C18:1 chain [cytoplasm]

1265. cardiolipin (1-16:0, 2-18:1, 3-16:1, 4-18:1) [mitochondrial membrane] SLIME rxn
   cardiolipin (1-16:0, 2-18:1, 3-16:1, 4-18:1) [mitochondrial membrane] → 1.40393 cardiolipin backbone [mitochondrial membrane] + 0.256429 C16:0 chain [cytoplasm] + 0.254413 C16:1 chain [cytoplasm] + 0.564934 C18:1 chain [cytoplasm]

1266. cardiolipin (1-16:1, 2-18:1, 3-16:0, 4-16:1) [mitochondrial membrane] SLIME rxn
   cardiolipin (1-16:1, 2-18:1, 3-16:0, 4-16:1) [mitochondrial membrane] → 1.37789 cardiolipin backbone [mitochondrial membrane] + 0.256429 C16:0 chain [cytoplasm] + 0.508826 C16:1 chain [cytoplasm] + 0.282467 C18:1 chain [cytoplasm]

1267. cardiolipin (1-16:1, 2-18:1, 3-16:1, 4-16:1) [mitochondrial membrane] SLIME rxn
   cardiolipin (1-16:1, 2-18:1, 3-16:1, 4-16:1) [mitochondrial membrane] → 1.37386 cardiolipin backbone [mitochondrial membrane] + 0.763239 C16:1 chain [cytoplasm] + 0.282467 C18:1 chain [cytoplasm]

1268. cardiolipin (1-16:1, 2-18:1, 3-18:0, 4-16:1) [mitochondrial membrane] SLIME rxn
   cardiolipin (1-16:1, 2-18:1, 3-18:0, 4-16:1) [mitochondrial membrane] → 1.40594 cardiolipin backbone [mitochondrial membrane] + 0.508826 C16:1 chain [cytoplasm] + 0.284483 C18:0 chain [cytoplasm] + 0.282467 C18:1 chain [cytoplasm]

1269. cardiolipin (1-16:1, 2-18:1, 3-18:1, 4-16:1) [mitochondrial membrane] SLIME rxn
   cardiolipin (1-16:1, 2-18:1, 3-18:1, 4-16:1) [mitochondrial membrane] → 1.40191 cardiolipin backbone [mitochondrial membrane] + 0.508826 C16:1 chain [cytoplasm] + 0.564934 C18:1 chain [cytoplasm]

1270. cardiolipin (1-16:1, 2-18:1, 3-16:0, 4-18:1) [mitochondrial membrane] SLIME rxn
   cardiolipin (1-16:1, 2-18:1, 3-16:0, 4-18:1) [mitochondrial membrane] → 1.40594 cardiolipin backbone [mitochondrial membrane] + 0.256429 C16:0 chain [cytoplasm] + 0.254413 C16:1 chain [cytoplasm] + 0.564934 C18:1 chain [cytoplasm]

1271. cardiolipin (1-16:1, 2-18:1, 3-16:1, 4-18:1) [mitochondrial membrane] SLIME rxn
   cardiolipin (1-16:1, 2-18:1, 3-16:1, 4-18:1) [mitochondrial membrane] → 1.40191 cardiolipin backbone [mitochondrial membrane] + 0.508826 C16:1 chain [cytoplasm] + 0.564934 C18:1 chain [cytoplasm]

1272. cardiolipin (1-18:1, 2-18:1, 3-16:0, 4-16:1) [mitochondrial membrane] SLIME rxn
   cardiolipin (1-18:1, 2-18:1, 3-16:0, 4-16:1) [mitochondrial membrane] → 1.40594 cardiolipin backbone [mitochondrial membrane] + 0.256429 C16:0 chain [cytoplasm] + 0.254413 C16:1 chain [cytoplasm] + 0.564934 C18:1 chain [cytoplasm]

1273. cardiolipin (1-18:1, 2-18:1, 3-16:1, 4-16:1) [mitochondrial membrane] SLIME rxn
   cardiolipin (1-18:1, 2-18:1, 3-16:1, 4-16:1) [mitochondrial membrane] → 1.40191 cardiolipin backbone [mitochondrial membrane] + 0.508826 C16:1 chain [cytoplasm] + 0.564934 C18:1 chain [cytoplasm]

1274. cardiolipin (1-18:1, 2-18:1, 3-18:0, 4-16:1) [mitochondrial membrane] SLIME rxn
   cardiolipin (1-18:1, 2-18:1, 3-18:0, 4-16:1) [mitochondrial membrane] → 1.434 cardiolipin backbone [mitochondrial membrane] + 0.254413 C16:1 chain [cytoplasm] + 0.284483 C18:0 chain [cytoplasm] + 0.564934 C18:1 chain [cytoplasm]

1275. cardiolipin (1-18:1, 2-18:1, 3-18:1, 4-16:1) [mitochondrial membrane] SLIME rxn
   cardiolipin (1-18:1, 2-18:1, 3-18:1, 4-16:1) [mitochondrial membrane] → 1.42997 cardiolipin backbone [mitochondrial membrane] + 0.254413 C16:1 chain [cytoplasm] + 0.8474 C18:1 chain [cytoplasm]

1276. cardiolipin (1-18:1, 2-18:1, 3-16:0, 4-18:1) [mitochondrial membrane] SLIME rxn
   cardiolipin (1-18:1, 2-18:1, 3-16:0, 4-18:1) [mitochondrial membrane] → 1.434 cardiolipin backbone [mitochondrial membrane] + 0.256429 C16:0 chain [cytoplasm] + 0.8474 C18:1 chain [cytoplasm]

1277. cardiolipin (1-18:1, 2-18:1, 3-16:1, 4-18:1) [mitochondrial membrane] SLIME rxn
   cardiolipin (1-18:1, 2-18:1, 3-16:1, 4-18:1) [mitochondrial membrane] → 1.42997 cardiolipin backbone [mitochondrial membrane] + 0.254413 C16:1 chain [cytoplasm] + 0.8474 C18:1 chain [cytoplasm]

1278. cardiolipin (1-16:0, 2-16:1, 3-18:1, 4-18:1) [mitochondrial membrane] SLIME rxn
   cardiolipin (1-16:0, 2-16:1, 3-18:1, 4-18:1) [mitochondrial membrane] → 1.40393 cardiolipin backbone [mitochondrial membrane] + 0.256429 C16:0 chain [cytoplasm] + 0.254413 C16:1 chain [cytoplasm] + 0.564934 C18:1 chain [cytoplasm]

1279. cardiolipin (1-16:1, 2-16:1, 3-18:1, 4-18:1) [mitochondrial membrane] SLIME rxn
   cardiolipin (1-16:1, 2-16:1, 3-18:1, 4-18:1) [mitochondrial membrane] → 1.40191 cardiolipin backbone [mitochondrial membrane] + 0.508826 C16:1 chain [cytoplasm] + 0.564934 C18:1 chain [cytoplasm]

1280. cardiolipin (1-18:0, 2-16:1, 3-18:1, 4-18:1) [mitochondrial membrane] SLIME rxn
   cardiolipin (1-18:0, 2-16:1, 3-18:1, 4-18:1) [mitochondrial membrane] → 1.43198 cardiolipin backbone [mitochondrial membrane] + 0.254413 C16:1 chain [cytoplasm] + 0.284483 C18:0 chain [cytoplasm] + 0.564934 C18:1 chain [cytoplasm]

1281. cardiolipin (1-18:1, 2-16:1, 3-18:1, 4-18:1) [mitochondrial membrane] SLIME rxn
   cardiolipin (1-18:1, 2-16:1, 3-18:1, 4-18:1) [mitochondrial membrane] → 1.42997 cardiolipin backbone [mitochondrial membrane] + 0.254413 C16:1 chain [cytoplasm] + 0.8474 C18:1 chain [cytoplasm]

1282. cardiolipin (1-16:0, 2-18:1, 3-18:1, 4-18:1) [mitochondrial membrane] SLIME rxn
   cardiolipin (1-16:0, 2-18:1, 3-18:1, 4-18:1) [mitochondrial membrane] → 1.43198 cardiolipin backbone [mitochondrial membrane] + 0.256429 C16:0 chain [cytoplasm] + 0.8474 C18:1 chain [cytoplasm]

1283. cardiolipin (1-16:1, 2-18:1, 3-18:1, 4-18:1) [mitochondrial membrane] SLIME rxn
   cardiolipin (1-16:1, 2-18:1, 3-18:1, 4-18:1) [mitochondrial membrane] → 1.42997 cardiolipin backbone [mitochondrial membrane] + 0.254413 C16:1 chain [cytoplasm] + 0.8474 C18:1 chain [cytoplasm]

1284. P-type cation-transporting ATPase (EC 3.6.3.3) (Cadmium resistance protein 2) (Cadmium-translocating P-type ATPase) (Cd(2+)-exporting ATPase)
   ATP [cytoplasm] + H2O [cytoplasm] + cadmium(2+) [cytoplasm] → ADP [cytoplasm] + H+ [cytoplasm] + phosphate [cytoplasm] + cadmium(2+) [extracellular]
   Genes: PCA1 [YBR295W]

1285. Probable ATP-dependent permease
   cholesterol [endoplasmic reticulum] ⇌ cholesterol [endoplasmic reticulum membrane]
   Genes: ADP1 [YCR011C]

1286. Zinc transporter YKE4
   Zn(2+) [mitochondrion] ⇌ Zn(2+) [vacuole]
   Genes: ZRC1 [YMR243C] or COT1 [YOR316C]

1287. Sodium transport ATPase 5 (EC 3.6.3.7)
   ATP [cytoplasm] + H2O [cytoplasm] + sodium [cytoplasm] → ADP [cytoplasm] + H+ [cytoplasm] + phosphate [cytoplasm] + sodium [extracellular]
   Genes: ENA5 [YDR038C]

1288. Sodium transport ATPase 5 (EC 3.6.3.7)
   ATP [cytoplasm] + H2O [cytoplasm] + sodium [cytoplasm] → ADP [cytoplasm] + H+ [cytoplasm] + phosphate [cytoplasm] + sodium [extracellular]
   Genes: ENA2 [YDR039C]

1289. Sodium transport ATPase 5 (EC 3.6.3.7)
   ATP [cytoplasm] + H2O [cytoplasm] + sodium [cytoplasm] → ADP [cytoplasm] + H+ [cytoplasm] + phosphate [cytoplasm] + sodium [extracellular]
   Genes: ENA1 [YDR040C]

1290. Anion/proton exchange transporter GEF1 (CLC protein GEF1) (ClC-A) (ClC-Y1) (Voltage-gated chloride channel) [Cleaved into: GEF1 N-terminal; GEF1 C-terminal]
   chloride [Golgi] ⇌ chloride [cytoplasm]
   Genes: GEF1 [YJR040W]

1291. Vacuolar cation-chloride cotransporter 1 (Vacuolar homolog of CCC family protein 1) (reversible), EC 3.6.3.7
   potassium [cytoplasm] + sodium [cytoplasm] + chloride [cytoplasm] → sodium [vacuole] + potassium [vacuole] + chloride [vacuole]
   Genes: VHC1 [YBR235W]

1292. Vacuolar cation-chloride cotransporter 1 (Vacuolar homolog of CCC family protein 1), EC 3.6.3.7
   sodium [vacuole] + potassium [vacuole] + chloride [vacuole] → potassium [cytoplasm] + sodium [cytoplasm] + chloride [cytoplasm]
   Genes: VHC1 [YBR235W]

1293. potassium transport (reversible)
   H+ [cytoplasm] + potassium [cytoplasm] → H+ [extracellular] + potassium [extracellular]
   Genes: NHX1 [YDR456W] or TRK1 [YJL129C]

1294. potassium transport
   H+ [extracellular] + potassium [extracellular] → H+ [cytoplasm] + potassium [cytoplasm]
   Genes: NHX1 [YDR456W] or TRK1 [YJL129C]

1295. chloride transport
   chloride [extracellular] ⇌ chloride [cytoplasm]
   Genes: BOR1 [YNL275W]

1296. Probable phospholipid-transporting ATPase DNF3 (EC 3.6.3.1) (Aminophospholipid translocase) (APT) (Phospholipid translocase) (PLT)
   H2O [endoplasmic reticulum membrane] + ATP [endoplasmic reticulum membrane] + phospholipid [endoplasmic reticulum membrane] → H+ [endoplasmic reticulum membrane] + phosphate [endoplasmic reticulum membrane] + phospholipid [Golgi membrane] + ADP [endoplasmic reticulum membrane]
   Genes: DNF3 [YMR162C]

1297. UDP-N-acetylglucosamine transporter YEA4
   UDP-N-acetyl-alpha-D-glucosamine [endoplasmic reticulum] ⇌ UDP-N-acetyl-alpha-D-glucosamine [Golgi]
   Genes: YEA4 [YEL004W]

1298. UDP-N-acetyl-alpha-D-glucosamine transport
   UDP-N-acetyl-alpha-D-glucosamine [cytoplasm] ⇌ UDP-N-acetyl-alpha-D-glucosamine [Golgi]

1299. glycerol 2-phosphate(2-) transport
   glycerol 2-phosphate(2-) [extracellular] ⇌ glycerol 2-phosphate(2-) [cytoplasm]

1300. cysteamine S-phosphate transport via proton symport
   cysteamine S-phosphate [extracellular] ⇌ cysteamine S-phosphate [cytoplasm]

1301. 3AMP transport via diffusion (extracellular to periplasm)
   3'-AMP [extracellular] ⇌ 3'-AMP [cytoplasm]

1302. Methanol diffusion
   methanol [cytoplasm] → methanol [extracellular]

1303. D-tagatose uptake via diffusion
   D-tagatose [extracellular] ⇌ D-tagatose [cytoplasm]
   Genes: HXT15 [YDL245C] or HXT7 [YDR342C] or HXT6 [YDR343C] or HXT3 [YDR345C] or HXT13 [YEL069C] or HXT10 [YFL011W] or HXT4 [YHR092C] or HXT1 [YHR094C] or HXT5 [YHR096C] or HXT8 [YJL214W] or HXT9 [YJL219W] or HXT16 [YJR158W] or HXT2 [YMR011W] or HXT17 [YNR072W] or HXT11 [YOL156W]

1304. glycerol 1-phosphate transport
   glycerol 1-phosphate [extracellular] ⇌ glycerol 1-phosphate [cytoplasm]

1305. thymidine 3-monophosphate transport
   thymidine 3'-monophosphate [extracellular] ⇌ thymidine 3'-monophosphate [cytoplasm]

1306. thymidine 5-monophosphate transport
   thymidine 5'-monophosphate [extracellular] ⇌ thymidine 5'-monophosphate [cytoplasm]

1307. 23cGMP transport via diffusion (extracellular to periplasm)
   2',3'-cyclic [extracellular] ⇌ 2',3'-cyclic [cytoplasm]

1308. D-glucose 1-phosphate transport via diffusion
   D-glucose 1-phosphate [extracellular] ⇌ D-glucose 1-phosphate [cytoplasm]

1309. carbamoyl phosphate nuclear transport via diffusion
   carbamoyl phosphate [extracellular] ⇌ carbamoyl phosphate [cytoplasm]

1310. myo-inositol phosphate transport via diffusion (extracellular to periplasm)
   myo-inositol hexakisphosphate [extracellular] ⇌ myo-inositol hexakisphosphate [cytoplasm]

1311. inositol hexakisphosphate transport
   myo-inositol hexakisphosphate [cytoplasm] ⇌ myo-inositol hexakisphosphate [nucleus]

1312. D-glucose 6-phosphate transport
   D-glucose 6-phosphate [extracellular] ⇌ D-glucose 6-phosphate [cytoplasm]

1313. Mannose 6-phosphate transport via diffusion (extracellular to periplasm)
   D-mannose 6-phosphate [extracellular] ⇌ D-mannose 6-phosphate [cytoplasm]

1314. D-mannose 6-phosphate transport
   D-mannose 6-phosphate [cytoplasm] ⇌ D-mannose 6-phosphate [vacuole]

1315. Pyrophosphate transport in via proton symport
   2 H+ [extracellular] + diphosphate [extracellular] → diphosphate [cytoplasm] + 2 H+ [cytoplasm]

1316. Pyrophosphate transport in via proton symport (reversible)
   diphosphate [cytoplasm] + 2 H+ [cytoplasm] → 2 H+ [extracellular] + diphosphate [extracellular]

1317. Choline phosphate intracellular transport
   choline phosphate [extracellular] ⇌ choline phosphate [cytoplasm]

1318. AMP transport in/out via proton symport
   H+ [extracellular] + AMP [extracellular] → AMP [cytoplasm] + H+ [cytoplasm]

1319. AMP transport in/out via proton symport (reversible)
   AMP [cytoplasm] + H+ [cytoplasm] → H+ [extracellular] + AMP [extracellular]

1320. 23cAMP transport via diffusion (extracellular to periplasm)
   2',3'-cyclic [extracellular] ⇌ 2',3'-cyclic [cytoplasm]

1321. CMP transport in/out via proton symport
   H+ [extracellular] + CMP [extracellular] → CMP [cytoplasm] + H+ [cytoplasm]

1322. CMP transport in/out via proton symport (reversible)
   CMP [cytoplasm] + H+ [cytoplasm] → H+ [extracellular] + CMP [extracellular]

1323. D-glucosamine transport via diffusion (extracellular to periplasm)
   D-Glucosamine [extracellular] ⇌ D-Glucosamine [cytoplasm]

1324. 2-deoxy-D-ribose transport
   2-deoxy-D-ribose [extracellular] ⇌ 2-deoxy-D-ribose [cytoplasm]
   Genes: HXT7 [YDR342C] or HXT4 [YHR092C]

1325. Dihydroxyacetone transport via facilitated diffusion
   glycerone [extracellular] ⇌ glycerone [cytoplasm]

1326. N-acetyl-L-glutamate transport
   N-acetyl-L-glutamate [extracellular] ⇌ N-acetyl-L-glutamate [cytoplasm]

1327. N-acetyl-L-glutamate transport
   N-acetyl-L-glutamate [cytoplasm] ⇌ N-acetyl-L-glutamate [mitochondrion]

1328. L-methionine S-oxide transport via diffusion (extracellular)
   L-Methionine S-oxide [extracellular] ⇌ L-Methionine S-oxide [cytoplasm]

1329. Acetoacetate transport via diffusion
   acetoacetate [extracellular] ⇌ acetoacetate [cytoplasm]
   Genes: AQR1 [YNL065W]

1330. ADP-ribose transport
   ADP-ribose [cytoplasm] ⇌ ADP-ribose [nucleus]

1331. farnesyl diphosphate transport
   farnesyl diphosphate [cytoplasm] ⇌ farnesyl diphosphate [lipid particle]

1332. phosphate transport
   phosphate [cytoplasm] ⇌ phosphate [Golgi]

1333. propionyl-CoA transport
   ATP [cytoplasm] + H2O [cytoplasm] + propionyl-CoA [cytoplasm] → ADP [mitochondrion] + H+ [mitochondrion] + phosphate [mitochondrion] + propionyl-CoA [mitochondrion]

1334. propionyl-CoA transport, mitochondrial
   propionyl-CoA [peroxisome] ⇌ propionyl-CoA [mitochondrion]

1335. UDP transport
   UDP [cytoplasm] ⇌ UDP [Golgi]

1336. UDP transport
   UDP [cytoplasm] ⇌ UDP [nucleus]

1337. TRX1 disulphide transport
   TRX1 disulphide [cytoplasm] ⇌ TRX1 disulphide [nucleus]

1338. ATP transport, EC 2.7.4.6
   ATP [cytoplasm] + ADP [vacuole] → ADP [cytoplasm] + ATP [vacuole]

1339. ATP transport (reversible), EC 2.7.4.6
   ADP [cytoplasm] + ATP [vacuole] → ATP [cytoplasm] + ADP [vacuole]

1340. O-acetyl-L-serine transport
   O-acetyl-L-serine [cytoplasm] ⇌ O-acetyl-L-serine [mitochondrion]

1341. hydrogen sulfide transport
   hydrogen sulfide [cytoplasm] ⇌ hydrogen sulfide [mitochondrion]

1342. ATP transport, EC 2.7.4.6
   ATP [cytoplasm] + ADP [endoplasmic reticulum membrane] → ADP [cytoplasm] + ATP [endoplasmic reticulum membrane]

1343. ATP transport (reversible), EC 2.7.4.6
   ADP [cytoplasm] + ATP [endoplasmic reticulum membrane] → ATP [cytoplasm] + ADP [endoplasmic reticulum membrane]

1344. sulphite transport
   sulphite [cytoplasm] ⇌ sulphite [mitochondrion]

1345. UDP-D-glucose transport
   UDP-D-glucose [cytoplasm] ⇌ UDP-D-glucose [endoplasmic reticulum]

1346. ethyl hexanoate transport, mitochondrial
   ethyl hexanoate [mitochondrion] ⇌ ethyl hexanoate [cytoplasm]

1347. ethyl hexanoate transport
   ethyl hexanoate [cytoplasm] ⇌ ethyl hexanoate [extracellular]

1348. ethyl octanoate transport, mitochondrial
   ethyl octanoate [mitochondrion] ⇌ ethyl octanoate [cytoplasm]

1349. ethyl octanoate transport
   ethyl octanoate [cytoplasm] ⇌ ethyl octanoate [extracellular]

1350. ethyl butanoate transport, mitochondrial
   ethyl butanoate [mitochondrion] ⇌ ethyl butanoate [cytoplasm]

1351. ethyl butanoate transport
   ethyl butanoate [cytoplasm] ⇌ ethyl butanoate [extracellular]

1352. hexyl acetate transport, mitochondrial
   hexyl acetate [mitochondrion] → hexyl acetate [cytoplasm]

1353. hexyl acetate transport
   hexyl acetate [cytoplasm] → hexyl acetate [extracellular]

1354. ethyl decanoate transport, mitochondrial
   ethyl decanoate [mitochondrion] → ethyl decanoate [cytoplasm]

1355. ethyl decanoate transport
   ethyl decanoate [cytoplasm] → ethyl decanoate [extracellular]

1356. ethyl acetate transport, mitochondrial
   ethyl acetate [mitochondrion] → ethyl acetate [cytoplasm]

1357. acetic ester transport
   ethyl acetate [cytoplasm] → ethyl acetate [extracellular]

1358. 1-propyl alcohol transport, mitochondrial
   propanol [mitochondrion] ⇌ propanol [cytoplasm]

1359. 1-propyl alcohol transport, cytosol
   propanol [cytoplasm] ⇌ propanol [extracellular]

1360. propanal transport, cytosol
   propanal [cytoplasm] ⇌ propanal [extracellular]

1361. methionol transport, mitochondrial
   methionol [mitochondrion] ⇌ methionol [cytoplasm]

1362. methionol transport, cytosol
   methionol [cytoplasm] ⇌ methionol [extracellular]

1363. methional transport, cytosol
   methional [cytoplasm] ⇌ methional [extracellular]

1364. tyrosol transport, mitochondrial
   tyrosol [mitochondrion] ⇌ tyrosol [cytoplasm]

1365. tyrosol transport, cytosol
   tyrosol [cytoplasm] ⇌ tyrosol [extracellular]

1366. (4-hydroxyphenyl)acetaldehyde transport, cytosol
   (4-hydroxyphenyl)acetaldehyde [cytoplasm] ⇌ (4-hydroxyphenyl)acetaldehyde [extracellular]

1367. butyryl-CoA transport, mitochondrial
   butanoyl-CoA [peroxisome] ⇌ butanoyl-CoA [mitochondrion]

1368. octanoyl-CoA transport, mitochondrial
   octanoyl-CoA [peroxisome] ⇌ octanoyl-CoA [mitochondrion]

1369. decanoyl-CoA transport, mitochondrial
   decanoyl-CoA [peroxisome] ⇌ decanoyl-CoA [mitochondrion]

1370. propionate transport, cytosol
   propionate [peroxisome] ⇌ propionate [cytoplasm]

1371. tyrosyl acetate transport
   tyrosyl acetate [cytoplasm] → tyrosyl acetate [extracellular]

1372. methionyl acetate transport
   methionyl acetate [cytoplasm] → methionyl acetate [extracellular]

1373. propyl acetate transport
   propyl acetate [cytoplasm] → propyl acetate [extracellular]

1374. ethyl propionate transport, mitochondrial
   ethyl propionate [mitochondrion] ⇌ ethyl propionate [cytoplasm]

1375. ethyl propionate transport
   ethyl propionate [cytoplasm] → ethyl propionate [extracellular]
   Genes: AQR1 [YNL065W] or JEN1 [YKL217W]

1376. hydrogen sulfide transport
   hydrogen sulfide [cytoplasm] → hydrogen sulfide [extracellular]
   Genes: SOA1 [YIL166C]

1377. alkanesulfonate transport
   alkanesulfonate [extracellular] → alkanesulfonate [cytoplasm]
   Genes: SOA1 [YIL166C]

1378. taurocholate transport
   taurocholate [extracellular] → taurocholate [cytoplasm]
   Genes: SOA1 [YIL166C]

1379. polyphosphate polymerase, c, EC 2.7.4.1
   2 ATP [cytoplasm] + H2O [cytoplasm] → 2 ADP [cytoplasm] + H+ [cytoplasm] + polyphosphate [vacuole]
   Genes: VTC4 [YJL012C]

1380. polyphosphate transport, v-c
   H+ [vacuole] + polyphosphate [vacuole] → H+ [cytoplasm] + polyphosphate [cytoplasm]

1381. polyphosphate transport, v-c (reversible)
   H+ [cytoplasm] + polyphosphate [cytoplasm] → H+ [vacuole] + polyphosphate [vacuole]

1382. polyphosphate transport, c-m
   H+ [cytoplasm] + polyphosphate [cytoplasm] → H+ [mitochondrion] + polyphosphate [mitochondrion]

1383. polyphosphate transport, c-m (reversible)
   H+ [mitochondrion] + polyphosphate [mitochondrion] → H+ [cytoplasm] + polyphosphate [cytoplasm]

1384. polyphosphate transport, c-n
   H+ [cytoplasm] + polyphosphate [cytoplasm] → H+ [nucleus] + polyphosphate [nucleus]

1385. polyphosphate transport, c-n (reversible)
   H+ [nucleus] + polyphosphate [nucleus] → H+ [cytoplasm] + polyphosphate [cytoplasm]

1386. ethyl-(2S)-lactate transport
   ethyl (2S)-lactate [cytoplasm] ⇌ ethyl (2S)-lactate [extracellular]

1387. ethyl-(2R)-lactate transport
   ethyl (2R)-lactate [cytoplasm] ⇌ ethyl (2R)-lactate [extracellular]

1388. diethyl-succinate transport
   diethyl succinate [cytoplasm] ⇌ diethyl succinate [extracellular]

1389. monoethyl-succinate transport
   monoethyl succinate [cytoplasm] ⇌ monoethyl succinate [extracellular]

1390. ethyl-benzoate transport
   ethyl benzoate [cytoplasm] ⇌ ethyl benzoate [extracellular]

1391. ethyl-pyruvate transport
   ethyl pyruvate [cytoplasm] ⇌ ethyl pyruvate [extracellular]

1392. benzyl-acetate transport
   benzyl acetate [cytoplasm] ⇌ benzyl acetate [extracellular]

1393. ethyl-isobutyrate transport
   ethyl isobutyrate [cytoplasm] ⇌ ethyl isobutyrate [extracellular]

1394. ethyl-2-methylbutyrate transport
   ethyl 2-methylbutyrate [cytoplasm] ⇌ ethyl 2-methylbutyrate [extracellular]

1395. deoxyhypusine synthase, cytosolic/mitochondrial, EC 2.5.1.46
   H2O [cytoplasm] + spermidine [cytoplasm] + ubiquinone-6 [mitochondrion] → 4-aminobutanal [cytoplasm] + trimethylenediamine [cytoplasm] + ubiquinol-6 [mitochondrion]
   Genes: DYS1 [YHR068W]

1396. 4-aminobutanal transport
   4-aminobutanal [cytoplasm] ⇌ 4-aminobutanal [mitochondrion]

1397. 8-Amino-7-oxononanoate transport
   8-amino-7-oxononanoate [extracellular] + H+ [extracellular] → 8-amino-7-oxononanoate [cytoplasm] + H+ [cytoplasm]
   Genes: BIO5 [YNR056C]

1398. 8-Amino-7-oxononanoate transport (reversible)
   8-amino-7-oxononanoate [cytoplasm] + H+ [cytoplasm] → 8-amino-7-oxononanoate [extracellular] + H+ [extracellular]
   Genes: BIO5 [YNR056C]

1399. glycine transport
   H+ [extracellular] + L-glycine [extracellular] → H+ [cytoplasm] + L-glycine [cytoplasm]
   Genes: AGP1 [YCL025C] or GAP1 [YKR039W] or TAT2 [YOL020W] or PUT4 [YOR348C] or DIP5 [YPL265W]

1400. glycine transport (reversible)
   H+ [cytoplasm] + L-glycine [cytoplasm] → H+ [extracellular] + L-glycine [extracellular]
   Genes: AGP1 [YCL025C] or GAP1 [YKR039W] or TAT2 [YOL020W] or PUT4 [YOR348C] or DIP5 [YPL265W]

1401. glycine transport
   L-glycine [cytoplasm] ⇌ L-glycine [mitochondrion]
   Genes: YMC1 [YPR058W]

1402. Glycine transport (vacuole)
   H+ [cytoplasm] + L-glycine [cytoplasm] → H+ [vacuole] + L-glycine [vacuole]

1403. Glycine transport (vacuole) (reversible)
   H+ [vacuole] + L-glycine [vacuole] → H+ [cytoplasm] + L-glycine [cytoplasm]

1404. guanine transport
   guanine [extracellular] + H+ [extracellular] → guanine [cytoplasm] + H+ [cytoplasm]
   Genes: FCY2 [YER056C] or FCY21 [YER060W] or FCY22 [YER060W-A]

1405. guanine transport (reversible)
   guanine [cytoplasm] + H+ [cytoplasm] → guanine [extracellular] + H+ [extracellular]
   Genes: FCY2 [YER056C] or FCY21 [YER060W] or FCY22 [YER060W-A]

1406. guanine transport
   guanine [cytoplasm] ⇌ guanine [mitochondrion]

1407. L-arganine transport
   H+ [extracellular] + L-arginine [extracellular] → H+ [cytoplasm] + L-arginine [cytoplasm]
   Genes: CAN1 [YEL063C] or GAP1 [YKR039W] or ALP1 [YNL270C]

1408. L-arganine transport (reversible)
   H+ [cytoplasm] + L-arginine [cytoplasm] → H+ [extracellular] + L-arginine [extracellular]
   Genes: CAN1 [YEL063C] or GAP1 [YKR039W] or ALP1 [YNL270C]

1409. L-arganine transport
   H+ [vacuole] + L-arginine [cytoplasm] → H+ [cytoplasm] + L-arginine [vacuole]
   Genes: YPQ1 [YOL092W] or VBA2 [YBR293W]

1410. Probable vacuolar amino acid transporter YPQ3 (PQ-loop repeat-containing protein 3) (Protein RTC2) (Restriction of telomere capping protein 2)
   L-arginine [vacuole] ⇌ L-arginine [cytoplasm]
   Genes: RTC2 [YBR147W] or YPQ2 [YDR352W]

1411. arginine transport
   H+ [cytoplasm] + L-arginine [cytoplasm] → H+ [mitochondrion] + L-arginine [mitochondrion]
   Genes: RTC2 [YBR147W]

1412. L-asparagine transport
   H+ [extracellular] + L-asparagine [extracellular] → H+ [cytoplasm] + L-asparagine [cytoplasm]
   Genes: AGP1 [YCL025C] or GNP1 [YDR508C] or GAP1 [YKR039W] or DIP5 [YPL265W]

1413. L-asparagine transport (reversible)
   H+ [cytoplasm] + L-asparagine [cytoplasm] → H+ [extracellular] + L-asparagine [extracellular]
   Genes: AGP1 [YCL025C] or GNP1 [YDR508C] or GAP1 [YKR039W] or DIP5 [YPL265W]

1414. L-asparagine transport
   H+ [vacuole] + L-asparagine [cytoplasm] → H+ [cytoplasm] + L-asparagine [vacuole]
   Genes: AVT1 [YJR001W]

1415. L-aspartate transport
   H+ [vacuole] + L-asparagine [vacuole] → H+ [cytoplasm] + L-asparagine [cytoplasm]
   Genes: AVT3 [YKL146W] or AVT4 [YNL101W]

1416. asparagine transport
   L-asparagine [cytoplasm] → L-asparagine [mitochondrion]
   Genes: GNP1 [YDR508C]

1417. L-cystine transport
   H+ [extracellular] + L-cysteine [extracellular] → H+ [cytoplasm] + L-cysteine [cytoplasm]
   Genes: BAP2 [YBR068C] or TAT1 [YBR069C] or AGP1 [YCL025C] or BAP3 [YDR046C] or GNP1 [YDR508C] or GAP1 [YKR039W] or TAT2 [YOL020W]

1418. L-cystine transport (reversible)
   H+ [cytoplasm] + L-cysteine [cytoplasm] → H+ [extracellular] + L-cysteine [extracellular]
   Genes: BAP2 [YBR068C] or TAT1 [YBR069C] or AGP1 [YCL025C] or BAP3 [YDR046C] or GNP1 [YDR508C] or GAP1 [YKR039W] or TAT2 [YOL020W]

1419. L-glutamine transport
   H+ [vacuole] + L-glutamine [cytoplasm] → H+ [cytoplasm] + L-glutamine [vacuole]
   Genes: AVT1 [YJR001W]

1420. L-glutamine transport
   H+ [vacuole] + L-glutamine [vacuole] → H+ [cytoplasm] + L-glutamine [cytoplasm]
   Genes: AVT3 [YKL146W] or AVT4 [YNL101W]

1421. L-glutamine transport (reversible)
   H+ [cytoplasm] + L-glutamine [cytoplasm] → H+ [extracellular] + L-glutamine [extracellular]
   Genes: AGP1 [YCL025C] or GNP1 [YDR508C] or GAP1 [YKR039W] or DIP5 [YPL265W]

1422. L-glutamine transport
   H+ [extracellular] + L-glutamine [extracellular] → H+ [cytoplasm] + L-glutamine [cytoplasm]
   Genes: AGP1 [YCL025C] or GNP1 [YDR508C] or GAP1 [YKR039W] or DIP5 [YPL265W]

1423. L-glutamine transport
   L-glutamine [cytoplasm] ⇌ L-glutamine [nucleus]

1424. L-glutamine transport
   L-glutamine [cytoplasm] ⇌ L-glutamine [mitochondrion]

1425. L-histidine transport, vacuolar
   H+ [vacuole] + L-histidine [cytoplasm] → H+ [cytoplasm] + L-histidine [vacuole]
   Genes: YPQ1 [YOL092W] or VBA2 [YBR293W] or VBA3 [YCL069W] or VBA1 [YMR088C]

1426. Probable vacuolar amino acid transporter YPQ3 (PQ-loop repeat-containing protein 3) (Protein RTC2) (Restriction of telomere capping protein 2)
   L-histidine [vacuole] ⇌ L-histidine [cytoplasm]
   Genes: RTC2 [YBR147W] or YPQ2 [YDR352W]

1427. L-histidine transport (reversible)
   H+ [cytoplasm] + L-histidine [cytoplasm] → H+ [extracellular] + L-histidine [extracellular]
   Genes: TAT1 [YBR069C] or HIP1 [YGR191W] or GAP1 [YKR039W]

1428. L-histidine transport
   H+ [extracellular] + L-histidine [extracellular] → H+ [cytoplasm] + L-histidine [cytoplasm]
   Genes: TAT1 [YBR069C] or HIP1 [YGR191W] or GAP1 [YKR039W]

1429. L-histidine transport, mitochondrial
   L-histidine [cytoplasm] → L-histidine [mitochondrion]
   Genes: RTC2 [YBR147W]

1430. L-leucine transport, vacuoluar
   L-leucine [vacuole] ⇌ L-leucine [cytoplasm]
   Genes: ATG22 [YCL038C]

1431. L-leucine transport, vacuoluar
   H+ [vacuole] + L-leucine [cytoplasm] → H+ [cytoplasm] + L-leucine [vacuole]
   Genes: AVT1 [YJR001W]

1432. L-leucine transport, vacuoluar
   H+ [vacuole] + L-leucine [vacuole] → H+ [cytoplasm] + L-leucine [cytoplasm]
   Genes: AVT3 [YKL146W] or AVT4 [YNL101W]

1433. L-leucine transport (reversible)
   H+ [cytoplasm] + L-leucine [cytoplasm] → H+ [extracellular] + L-leucine [extracellular]
   Genes: BAP2 [YBR068C] or TAT1 [YBR069C] or AGP1 [YCL025C] or BAP3 [YDR046C] or GNP1 [YDR508C] or GAP1 [YKR039W]

1434. L-leucine transport
   H+ [extracellular] + L-leucine [extracellular] → H+ [cytoplasm] + L-leucine [cytoplasm]
   Genes: BAP2 [YBR068C] or TAT1 [YBR069C] or AGP1 [YCL025C] or BAP3 [YDR046C] or GNP1 [YDR508C] or GAP1 [YKR039W]

1435. L-lysine transport
   H+ [vacuole] + L-lysine [cytoplasm] → H+ [cytoplasm] + L-lysine [vacuole]
   Genes: YPQ1 [YOL092W] or VBA2 [YBR293W] or VBA3 [YCL069W] or VBA1 [YMR088C]

1436. Probable vacuolar amino acid transporter YPQ3 (PQ-loop repeat-containing protein 3) (Protein RTC2) (Restriction of telomere capping protein 2)
   L-lysine [vacuole] ⇌ L-lysine [cytoplasm]
   Genes: RTC2 [YBR147W] or YPQ2 [YDR352W]

1437. L-lysine transport (reversible)
   H+ [cytoplasm] + L-lysine [cytoplasm] → H+ [extracellular] + L-lysine [extracellular]
   Genes: GAP1 [YKR039W] or LYP1 [YNL268W]

1438. L-lysine transport
   H+ [extracellular] + L-lysine [extracellular] → H+ [cytoplasm] + L-lysine [cytoplasm]
   Genes: GAP1 [YKR039W] or LYP1 [YNL268W]

1439. lysine transport
   L-lysine [cytoplasm] → L-lysine [mitochondrion]
   Genes: RTC2 [YBR147W]

1440. L-phenylalanine transport
   H+ [extracellular] + L-phenylalanine [extracellular] → H+ [cytoplasm] + L-phenylalanine [cytoplasm]
   Genes: BAP2 [YBR068C] or AGP1 [YCL025C] or BAP3 [YDR046C] or GAP1 [YKR039W] or TAT2 [YOL020W]

1441. L-phenylalanine transport (reversible)
   H+ [cytoplasm] + L-phenylalanine [cytoplasm] → H+ [extracellular] + L-phenylalanine [extracellular]
   Genes: BAP2 [YBR068C] or AGP1 [YCL025C] or BAP3 [YDR046C] or GAP1 [YKR039W] or TAT2 [YOL020W]

Subsystem: Transport